Pathway: Sphingolipid metabolism - Mesorhizobium sp. AaZ16
KEGG pathway meaa00600
Organism: Mesorhizobium sp. AaZ16 (Prokaryotes > Bacteria > Alphaproteobacteria > Mesorhizobium)
Derived from the reference map by orthology, which does not show that the pathway is active here.
Class: Metabolism > Lipid metabolism

[Reactions]
- Digalactosylceramide => Galactosylceramide. Digalactosylceramide + H2O <=> Galactosylceramide + D-Galactose (R04019, EC 3.2.1.22). Catalysed by alpha-galactosidase: ACG873_09360, ACG873_09385.
- Sulfatide => Galactosylceramide. Sulfatide + H2O <=> Galactosylceramide + Sulfate (R04856, EC 3.1.6.1). Catalysed by arylsulfatase: ACG873_25700.
- alpha-D-Galactosyl-(1->4)-beta-D-galactosyl-(1->4)-beta-D-glucosyl-(1<->1)-ceramide => Lactosylceramide. alpha-D-Galactosyl-(1->4)-beta-D-galactosyl-(1->4)-beta-D-glucosyl-(1<->1)-ceramide + H2O <=> D-Galactose + Lactosylceramide (R03618, EC 3.2.1.22). Catalysed by alpha-galactosidase: ACG873_09360, ACG873_09385.
